Pathway: Biosynthesis of nucleotide sugars - Cytobacillus oceanisediminis
KEGG pathway bon01250
Organism: Cytobacillus oceanisediminis (Prokaryotes > Bacteria > Bacilli > Cytobacillus)
Projected from a reference pathway through KEGG orthologs, so not all of it need apply to this organism.
Class: Pathway map

UDP-MurNAc biosynthesis, Fru-6P => UDP-MurNAc (module M00995, complete in this genome)
1) D-Fructose 6-phosphate => D-Glucosamine 6-phosphate. L-Glutamine + D-Fructose 6-phosphate <=> L-Glutamate + D-Glucosamine 6-phosphate (R00768, EC 2.6.1.16). Catalysed by glutamine---fructose-6-phosphate transaminase (isomerizing): A361_01060.
2) D-Glucosamine 6-phosphate => alpha-D-Glucosamine 1-phosphate. alpha-D-Glucosamine 1-phosphate <=> D-Glucosamine 6-phosphate (R02060, EC 5.4.2.10). Catalysed by phosphoglucosamine mutase: A361_01055.
3) alpha-D-Glucosamine 1-phosphate => N-Acetyl-alpha-D-glucosamine 1-phosphate. Acetyl-CoA + alpha-D-Glucosamine 1-phosphate <=> CoA + N-Acetyl-alpha-D-glucosamine 1-phosphate (R05332, EC 2.3.1.157). Catalysed by bifunctional UDP-N-acetylglucosamine pyrophosphorylase / glucosamine-1-phosphate N-acetyltransferase: glmU (A361_00320).
4) N-Acetyl-alpha-D-glucosamine 1-phosphate => UDP-N-acetyl-alpha-D-glucosamine. UTP + N-Acetyl-alpha-D-glucosamine 1-phosphate <=> Diphosphate + UDP-N-acetyl-alpha-D-glucosamine (R00416, EC 2.7.7.23). Catalysed by bifunctional UDP-N-acetylglucosamine pyrophosphorylase / glucosamine-1-phosphate N-acetyltransferase: glmU.
5) UDP-N-acetyl-alpha-D-glucosamine => UDP-N-acetyl-3-(1-carboxyvinyl)-D-glucosamine. Phosphoenolpyruvate + UDP-N-acetyl-alpha-D-glucosamine <=> UDP-N-acetyl-3-(1-carboxyvinyl)-D-glucosamine + Orthophosphate (R00660, EC 2.5.1.7). Catalysed by UDP-N-acetylglucosamine 1-carboxyvinyltransferase: A361_25755, A361_26035.
6) UDP-N-acetyl-3-(1-carboxyvinyl)-D-glucosamine => UDP-N-acetylmuramate. UDP-N-acetylmuramate + NAD+ <=> UDP-N-acetyl-3-(1-carboxyvinyl)-D-glucosamine + NADH + H+ (R03191, EC 1.3.1.98). Catalysed by UDP-N-acetylmuramate dehydrogenase: A361_09210. Alternatively: UDP-N-acetylmuramate + NADP+ <=> UDP-N-acetyl-3-(1-carboxyvinyl)-D-glucosamine + NADPH + H+ (R03192, EC 1.3.1.98). Catalysed by UDP-N-acetylmuramate dehydrogenase: A361_09210.

UDP-Glc biosynthesis, Glc => UDP-Glc (module M00549, complete in this genome)
1) alpha-D-Glucose => alpha-D-Glucose 6-phosphate. ATP + alpha-D-Glucose <=> ADP + alpha-D-Glucose 6-phosphate (R01786, EC 2.7.1.2). Catalysed by glucokinase: A361_11230, A361_20835.
2) alpha-D-Glucose 6-phosphate => D-Glucose 1-phosphate. D-Glucose 1-phosphate <=> alpha-D-Glucose 6-phosphate (R00959, EC 5.4.2.2). Catalysed by phosphoglucomutase: A361_06540.
3) D-Glucose 1-phosphate => UDP-glucose. UTP + D-Glucose 1-phosphate <=> Diphosphate + UDP-glucose (R00289, EC 2.7.7.9). Catalysed by UTP--glucose-1-phosphate uridylyltransferase: A361_04500, A361_23265, A361_24940.

UDP-GlcA/GalA biosynthesis, UDP-Glc => UDP-GlcA => UDP-GalA (module M00999, complete in this genome)
1) UDP-glucose => UDP-glucuronate. UDP-glucose + H2O + 2 NAD+ <=> UDP-glucuronate + 2 NADH + 2 H+ (R00286, EC 1.1.1.22). Catalysed by UDPglucose 6-dehydrogenase: A361_15455, A361_24935.
2) UDP-glucuronate <=> UDP-D-galacturonate (R01385, EC 5.1.3.6). Catalysed by UDP-glucuronate 4-epimerase: A361_24945.

UDP-ManNAc3NAcA biosynthesis, UDP-GlcNAc => UDP-ManNAc3NAcA (module M01035, partly present)
1) UDP-N-acetyl-alpha-D-glucosamine => UDP-N-acetyl-2-amino-2-deoxy-D-glucuronate. UDP-N-acetyl-alpha-D-glucosamine + 2 NAD+ + H2O <=> UDP-N-acetyl-2-amino-2-deoxy-D-glucuronate + 2 NADH + 2 H+ (R00421, EC 1.1.1.136). Catalysed by UDP-N-acetyl-D-glucosamine dehydrogenase: A361_24875.
2) UDP-N-acetyl-2-amino-2-deoxy-D-glucuronate => UDP-2-acetamido-2-deoxy-alpha-D-ribo-hex-3-uluronate. UDP-N-acetyl-2-amino-2-deoxy-D-glucuronate + NAD+ <=> UDP-2-acetamido-2-deoxy-alpha-D-ribo-hex-3-uluronate + NADH + H+ (R10140, EC 1.1.1.335). Catalysed by UDP-N-acetyl-2-amino-2-deoxyglucuronate dehydrogenase: A361_24880.
3) UDP-2-acetamido-2-deoxy-alpha-D-ribo-hex-3-uluronate => UDP-2-acetamido-3-amino-2,3-dideoxy-alpha-D-glucuronate. Reaction R10141. No gene is listed for this step.
4) UDP-2-acetamido-3-amino-2,3-dideoxy-alpha-D-glucuronate => UDP-2,3-diacetamido-2,3-dideoxy-alpha-D-glucuronate. Reaction R10100. No gene is listed for this step.
5) UDP-2,3-diacetamido-2,3-dideoxy-alpha-D-glucuronate <=> UDP-2,3-diacetamido-2,3-dideoxy-alpha-D-mannuronate (R09600, EC 5.1.3.23). Catalysed by UDP-GlcNAc3NAcA epimerase: A361_24855.

Further reactions
* UDP-N-acetyl-alpha-D-glucosamine => UDP-2-acetamido-4-dehydro-2,6-dideoxyglucose. UDP-N-acetyl-alpha-D-glucosamine <=> UDP-2-acetamido-4-dehydro-2,6-dideoxyglucose + H2O (R10266, EC 4.2.1.135). Catalysed by UDP-N-acetylglucosamine 4,6-dehydratase: A361_23270.
* D-glycero-beta-D-manno-Heptose 1,7-bisphosphate => D-glycero-beta-D-manno-Heptose 1-phosphate. D-glycero-beta-D-manno-Heptose 1,7-bisphosphate + H2O <=> D-glycero-beta-D-manno-Heptose 1-phosphate + Orthophosphate (R05647, EC 3.1.3.82). Catalysed by D-glycero-D-manno-heptose 1,7-bisphosphate phosphatase: A361_06845.
* dTDP-4-dehydro-beta-L-rhamnose => dTDP-L-rhamnose. dTDP-L-rhamnose + NADP+ <=> dTDP-4-dehydro-beta-L-rhamnose + NADPH + H+ (R02777, EC 1.1.1.133). Catalysed by dTDP-4-dehydrorhamnose reductase: A361_11800.
* D-glycero-alpha-D-manno-Heptose 1,7-bisphosphate => D-glycero-alpha-D-manno-Heptose 1-phosphate. D-glycero-alpha-D-manno-Heptose 1,7-bisphosphate + H2O <=> D-glycero-alpha-D-manno-Heptose 1-phosphate + Orthophosphate (R09771, EC 3.1.3.83). Catalysed by D-glycero-D-manno-heptose 1,7-bisphosphate phosphatase: A361_06845.
* UDP-N-acetyl-alpha-D-glucosamine <=> UDP-N-acetyl-D-mannosamine (R00420, EC 5.1.3.14). Catalysed by UDP-N-acetylglucosamine 2-epimerase (non-hydrolysing): A361_11790.
* UDP-glucose <=> UDP-alpha-D-galactose (R00291, EC 5.1.3.2). Catalysed by UDP-glucose 4-epimerase: A361_04495, A361_24920.
* D-Glucose 1-phosphate => ADP-glucose. ATP + D-Glucose 1-phosphate <=> Diphosphate + ADP-glucose (R00948, EC 2.7.7.27). Catalysed by glucose-1-phosphate adenylyltransferase: A361_22925, glgC (A361_22930).
* alpha-D-Glucose 6-phosphate <=> D-Fructose 6-phosphate (R13199, EC 5.3.1.9). Catalysed by glucose-6-phosphate isomerase: A361_23405.
* D-Fructose => D-Fructose 6-phosphate. ATP + D-Fructose <=> ADP + D-Fructose 6-phosphate (R00760, EC 2.7.1.4). Catalysed by fructokinase: A361_15990, A361_26590.

Modules complete in this genome
* UDP-Glc biosynthesis, Glc => UDP-Glc (M00549)
* UDP-GlcNAc biosynthesis, prokaryotes, Fru-6P => UDP-GlcNAc (M00909)
* UDP-MurNAc biosynthesis, Fru-6P => UDP-MurNAc (M00995)
* UDP-GlcA/GalA biosynthesis, UDP-Glc => UDP-GlcA => UDP-GalA (M00999)
